Tyrosine metabolism in Escherichia coli DEC15D
Subsystem of AGORA2 Escherichia coli DEC15D, a genome-scale metabolic model of Escherichia coli DEC15D, version 2.01. It holds 19 reactions and 32 genes.

reaction | equation | compartment | EC | gene rule | PMID
3, 4-Dihydroxyphenylethyleneglycol:NAD+ Oxidoreductase | 3,4-Dihydroxymandelaldehyde + H+ + NADH <=> 3,4-Dihydroxyphenylethyleneglycol + NAD+ | cytosol | 1.1.1.1 | BE35_RS16610 or BE35_RS17595 or BE35_RS01690 or WP_001443420.1 or BE35_RS23100 or WP_000737352.1 or BE35_RS05610 | -
3-Hydroxyphenylacetate,NADH:oxygen oxidoreductase (3-hydroxylating) | 3-Hydroxyphenylacetate + H+ + NADH + O2 => (3,4-dihydroxyphenyl)acetate + H2O + NAD+ | cytosol | 1.14.13.3 | BE35_RS01275 or WP_001175457.1 | -
3,4-dihydroxyphenylacetate 2,3-dioxygenase | (3,4-dihydroxyphenyl)acetate + O2 => 5-Carboxymethyl-2-hydroxymuconate semialdehyde + H+ | cytosol | 1.13.11.15 | (WP_000516983.1 or BE35_RS01245) or (BE35_RS01245 or WP_000516983.1) | -
4 carboxy 2 hydroxymuconate 6 semialdehyde dehydrogenase | 5-Carboxymethyl-2-hydroxymuconate semialdehyde + H2O + NAD+ => 5-Carboxymethyl-2-hydroxymuconate + 2 H+ + NADH | cytosol | 1.1.1.312 | BE35_RS01240 or WP_000757512.1 | -
5 carboxymethyl 2 hydroxymuconate delta isomerase | 5-Carboxymethyl-2-hydroxymuconate <=> 5-Carboxy-2-oxohept-3-enedioate | cytosol | 5.3.3.10 | BE35_RS01250 | -
5 carboxy 2 oxohept 3 enedioate decarboxylation | 5-Carboxy-2-oxohept-3-enedioate + H+ => 2-Hydroxyhepta-2-4-dienedioate + CO2 | cytosol | 4.1.1.68 | BE35_RS01235 | -
2-hydroxyhepta-2,4-diene-1,7-dioate isomerase | 2-Hydroxyhepta-2-4-dienedioate <=> 2-Oxohept-3-ene-1,7-dioate | cytosol | 4.1.1.68 | WP_000679076.1 or BE35_RS01235 | -
2-oxo-hept-3-ene-1,7-dioate hydratase | 2-Oxohept-3-ene-1,7-dioate + H2O => 2,4-Dihydroxyhept-2-enedioate | cytosol | 4.2.1.- | WP_000459750.1 or BE35_RS01255 | -
2,4-dihydroxyhept-2-ene-1,7-dioic acid aldolase | 2,4-Dihydroxyhept-2-enedioate => Pyruvate + Succinic semialdehyde | cytosol | 4.1.2.52 | BE35_RS01260 | -
Arogenate dehydrogenase (NAD+) | L-Arogenate + NAD+ <=> CO2 + NADH + L-tyrosine | cytosol | 1.3.1.43 | 868209.3.2921_10_23.peg | -
2-iminoacetate synthase | S-Adenosyl-L-methionine + NADPH + L-tyrosine <=> 5-Deoxyadenosine + H+ + Iminoglycine + L-methionine + NADP+ + p-Cresol | cytosol | - | 868209.3.4473.peg | -
Tyrosine Transaminase | 2-Oxoglutarate + L-tyrosine <=> 3-(4-hydroxyphenyl)pyruvate + L-glutamate | cytosol | 2.6.1.1, 2.6.1.5, 2.6.1.57, 2.6.1.9 | 868209.3.1505_21.peg or 868209.3.2276_20.peg or 868209.3.4553_16.peg or 868209.3.4867_21.peg or 868209.3.791_21.peg or 868209.3.901_21.peg | -
4-Hydroxyphenylpyruvate:Oxygen Oxidoreductase | 3-(4-hydroxyphenyl)pyruvate + O2 => CO2 + homogentisate | cytosol | 1.13.11.27 | BE35_RS01985 or BE35_RS01985 | -
4-Hydroxyphenylpyruvate:oxygen oxidoreductase (decarboxylating) | 2 3-(4-hydroxyphenyl)pyruvate + O2 => 2 4-hydroxyphenylacetate + 2 CO2 | cytosol | - | WP_000815362.1 | -
4-hydroxyphenylacetate,nadh[c]:oxygen oxidoreductase (3-hydroxylating) | 4-hydroxyphenylacetate + H+ + NADH + O2 => (3,4-dihydroxyphenyl)acetate + H2O + NAD+ | cytosol | 1.14.13.3 | WP_001175457.1 or BE35_RS01275 | -
3-Maleylpyruvate cis-trans-isomerase | Maleylpyruvate <=> 3-Fumarylpyruvate | cytosol | - | WP_000861334.1 | -
prephenate dehydrogenase | NAD+ + Prephenate => 3-(4-hydroxyphenyl)pyruvate + CO2 + NADH | cytosol | 1.3.1.12 | 868209.3.2921_10_23.peg | -
PrephenateNADP+ oxidoreductase(decarboxylating) | NADP+ + Prephenate => 3-(4-hydroxyphenyl)pyruvate + CO2 + NADPH | cytosol | 1.3.1.13 | BE35_RS10365 | -
Tyramine:Oxygen Oxidoreductase (Deaminating) (Flavin-Containing) (Cytosol) | H2O + O2 + Tyramine => (4-hydroxyphenyl)acetaldehyde + Hydrogen peroxide + Ammonium | cytosol | 1.4.3.21, 1.4.3.4, 1.4.9.2, 1.4.99.4 | BE35_RS17010 | -

Genes: 868209.3.4473.peg, BE35_RS16610, BE35_RS17595, BE35_RS01690, WP_001443420.1, BE35_RS23100, WP_000737352.1, BE35_RS05610, BE35_RS01985, WP_000815362.1, BE35_RS01275, WP_001175457.1, BE35_RS01240, WP_000757512.1, BE35_RS01235, BE35_RS01250, BE35_RS01260, WP_000516983.1, BE35_RS01245, WP_000679076.1, 868209.3.2921_10_23.peg, WP_000861334.1, WP_000459750.1, BE35_RS01255, BE35_RS10365, BE35_RS17010, 868209.3.1505_21.peg, 868209.3.2276_20.peg, 868209.3.4553_16.peg, 868209.3.4867_21.peg, 868209.3.791_21.peg, 868209.3.901_21.peg